Cardiolipin Biosynthesis CL(15:0/16:0/18:2(9Z,12Z)/20:4(8Z,11Z,14Z,17Z)) (SMP0097829, PW098852)

Organism: Drosophila melanogaster
Category: Metabolic

Summary:
Cardiolipin (CL) is an important component of the inner mitochondrial membrane where it constitutes about 20% of the total lipid composition. It is essential for the optimal function of numerous enzymes that are involved in mitochondrial energy metabolism (Wikipedia). Cardiolipin biosynthesis occurs mainly in the mitochondria, but there also exists an alternative synthesis route for CDP-diacylglycerol that takes place in the endoplasmic reticulum. This second route may supplement this pathway. All membrane-localized enzymes are coloured dark green in the image. First, dihydroxyacetone phosphate (or glycerone phosphate) from glycolysis is used by the cytosolic enzyme glycerol-3-phosphate dehydrogenase [NAD(+)] to synthesize sn-glycerol 3-phosphate. Second, the mitochondrial outer membrane enzyme glycerol-3-phosphate acyltransferase esterifies an acyl-group to the sn-1 position of sn-glycerol 3-phosphate to form 1-acyl-sn-glycerol 3-phosphate (lysophosphatidic acid or LPA). Third, the enzyme 1-acyl-sn-glycerol-3-phosphate acyltransferase converts LPA into phosphatidic acid (PA or 1,2-diacyl-sn-glycerol 3-phosphate) by esterifying an acyl-group to the sn-2 position of the glycerol backbone. PA is then transferred to the inner mitochondrial membrane to continue cardiolipin synthesis. Fourth, magnesium-dependent phosphatidate cytidylyltransferase catalyzes the conversion of PA into CDP-diacylglycerol. Fifth, CDP-diacylglycerol--glycerol-3-phosphate 3-phosphatidyltransferase synthesizes phosphatidylglycerophosphate (PGP). Sixth, phosphatidylglycerophosphatase and protein-tyrosine phosphatase dephosphorylates PGP to form phosphatidylglycerol (PG). Last, cardiolipin synthase catalyzes the synthesis of cardiolipin by transferring a phosphatidyl group from a second CDP-diacylglycerol to PG. It requires a divalent metal cation cofactor.

Steps:
1. NADH + Dihydroxyacetone phosphate + Hydrogen Ion => NAD + Glycerol 3-phosphate; enzyme: Glycerol-3-phosphate dehydrogenase [NAD(+)], cytoplasmic (Gpdh)
2. Pentadecanoyl-CoA + Glycerol 3-phosphate => Coenzyme A + LPA(15:0/0:0); enzyme: BcDNA.GH07066 (mino)
3. Palmityl-CoA + LPA(15:0/0:0) => Coenzyme A + PA(15:0/16:0); enzyme: 1-acyl-sn-glycerol-3-phosphate acyltransferase (Agpat1)
4. Transport: PA(15:0/16:0) [Mitochondrial Outer Membrane] => PA(15:0/16:0) [Mitochondrial Inner Membrane]
5. Cytidine triphosphate + PA(15:0/16:0) => CDP-DG(15:0/16:0) + Pyrophosphate; enzyme: Phosphatidate cytidylyltransferase (CdsA-RA); EC 2.7.7.41
6. CDP-DG(15:0/16:0) + Glycerol 3-phosphate => Cytidine monophosphate + PGP(15:0/16:0); enzyme: CDP-diacylglycerol--glycerol-3-phosphate 3-phosphatidyltransferase (PL D); EC 2.7.8.5
7. PGP(15:0/16:0) + Water => PG(15:0/16:0) + Phosphate; enzyme: Phosphatidylglycerophosphatase and protein-tyrosine phosphatase 1 (PTPMT1)
8. PG(15:0/16:0) + CDP-DG(18:2(9Z,12Z)/20:4(8Z,11Z,14Z,17Z)) => Cytidine monophosphate + CL(15:0/16:0/18:2(9Z,12Z)/20:4(8Z,11Z,14Z,17Z)); enzyme: Probable cardiolipin synthase (CMP-forming) (CLS)

Linked pathways:
Glycolysis via Dihydroxyacetone phosphate

Proteins:
Phosphatidate cytidylyltransferase (CdsA-RA, B6IDT4); BcDNA.GH07066 (mino, Q9Y137); 1-acyl-sn-glycerol-3-phosphate acyltransferase (Agpat1, Q9VYJ4); Glycerol-3-phosphate dehydrogenase [NAD(+)], cytoplasmic (Gpdh, Q9VML0); CDP-diacylglycerol--glycerol-3-phosphate 3-phosphatidyltransferase (PL D, Q9VE36); Phosphatidylglycerophosphatase and protein-tyrosine phosphatase 1 (PTPMT1, Q9VCI6); Probable cardiolipin synthase (CMP-forming) (CLS, Q9VBN4)

Metabolites:
CDP-DG(15:0/16:0); CDP-DG(18:2(9Z,12Z)/20:4(8Z,11Z,14Z,17Z)); CL(15:0/16:0/18:2(9Z,12Z)/20:4(8Z,11Z,14Z,17Z)); Coenzyme A; Cytidine monophosphate; Cytidine triphosphate; Dihydroxyacetone phosphate; Glycerol 3-phosphate; Hydrogen Ion; LPA(15:0/0:0); NAD; NADH; PA(15:0/16:0); PG(15:0/16:0); PGP(15:0/16:0); Palmityl-CoA; Pentadecanoyl-CoA; Phosphate; Pyrophosphate; Water